Cardiolipin Biosynthesis CL(i-14:0/17:0/19:0/24:0) (SMP0237438, PW239184)

Organism: Homo sapiens
Category: Metabolite Pathway / Metabolic

Summary
Cardiolipin (CL) is an important component of the inner mitochondrial membrane where it constitutes about 20% of the total lipid composition. It is essential for the optimal function of numerous enzymes that are involved in mitochondrial energy metabolism (Wikipedia). Cardiolipin biosynthesis occurs mainly in the mitochondria, but there also exists an alternative synthesis route for CDP-diacylglycerol that takes place in the endoplasmic reticulum. This second route may supplement this pathway. All membrane-localized enzymes are coloured dark green in the image. First, dihydroxyacetone phosphate (or glycerone phosphate) from glycolysis is used by the cytosolic enzyme glycerol-3-phosphate dehydrogenase [NAD(+)] to synthesize sn-glycerol 3-phosphate. Second, the mitochondrial outer membrane enzyme glycerol-3-phosphate acyltransferase esterifies an acyl-group to the sn-1 position of sn-glycerol 3-phosphate to form 1-acyl-sn-glycerol 3-phosphate (lysophosphatidic acid or LPA). Third, the enzyme 1-acyl-sn-glycerol-3-phosphate acyltransferase converts LPA into phosphatidic acid (PA or 1,2-diacyl-sn-glycerol 3-phosphate) by esterifying an acyl-group to the sn-2 position of the glycerol backbone. PA is then transferred to the inner mitochondrial membrane to continue cardiolipin synthesis. Fourth, magnesium-dependent phosphatidate cytidylyltransferase catalyzes the conversion of PA into CDP-diacylglycerol. Fifth, CDP-diacylglycerol--glycerol-3-phosphate 3-phosphatidyltransferase synthesizes phosphatidylglycerophosphate (PGP). Sixth, phosphatidylglycerophosphatase and protein-tyrosine phosphatase dephosphorylates PGP to form phosphatidylglycerol (PG). Last, cardiolipin synthase catalyzes the synthesis of cardiolipin by transferring a phosphatidyl group from a second CDP-diacylglycerol to PG. It requires a divalent metal cation cofactor.

Proteins
Glycerol-3-phosphate dehydrogenase [NAD(+)], cytoplasmic (GPD1, P21695); 1-Acyl-sn-glycerol-3-phosphate acyltransferase epsilon (AGPAT5, Q9NUQ2); Phosphatidate cytidylyltransferase 2 (CDS2, O95674); CDP-diacylglycerol--glycerol-3-phosphate 3-phosphatidyltransferase, mitochondrial (PGS1, Q32NB8); Phosphatidylglycerophosphatase and protein-tyrosine phosphatase 1 (PTPMT1, Q8WUK0); Cardiolipin synthase (CRLS1, Q9UJA2); Glycerol-3-phosphate acyltransferase

Genes in the diagram
GPAM

Metabolites
Coenzyme A; Cytidine monophosphate; Cytidine triphosphate; Dihydroxyacetone phosphate; Glycerol 3-phosphate; Heptadecanoyl-CoA; Hydrogen Ion; Isotetradecanoyl-CoA; LysoPA(i-14:0/0:0); NAD; NADH; PG(16:0/16:0); Phosphate; Pyrophosphate; Water

Reactions among these elements
1. Dihydroxyacetone phosphate + NADH => Glycerol 3-phosphate + NAD; catalysed by Glycerol-3-phosphate dehydrogenase [NAD(+)], cytoplasmic (GPD1)
2. Isotetradecanoyl-CoA + Glycerol 3-phosphate => Coenzyme A + LysoPA(i-14:0/0:0); catalysed by Glycerol-3-phosphate acyltransferase (GPAM)

References
PMID 16678169, PMID 21173190, PMID 22409430, PMID 16460752, PMID 24549054, PMID 7772607, PMID 14702039, PMID 17974005